Cardiolipin Biosynthesis CL(i-14:0/a-17:0/i-14:0/18:2(9Z,11Z)) (SMP0061572, PW062524)

Organism: Homo sapiens
Category: Disease

Description
Cardiolipin (CL) is an important component of the inner mitochondrial membrane where it constitutes about 20% of the total lipid composition. It is essential for the optimal function of numerous enzymes that are involved in mitochondrial energy metabolism. (Wikipedia) Cardiolipin biosynthesis occurs mainly in the mitochondria, but there also exists an alternative synthesis route for CDP-diacylglycerol that takes place in the endoplasmic reticulum. This second route may supplement this pathway. All membrane-localized enzymes are coloured dark green in the image. First, dihydroxyacetone phosphate (or glycerone phosphate) from glycolysis is used by the cytosolic enzyme glycerol-3-phosphate dehydrogenase [NAD(+)] to synthesize sn-glycerol 3-phosphate. Second, the mitochondrial outer membrane enzyme glycerol-3-phosphate acyltransferase esterifies an acyl-group to the sn-1 position of sn-glycerol 3-phosphate to form 1-acyl-sn-glycerol 3-phosphate (lysophosphatidic acid or LPA). Third, the enzyme 1-acyl-sn-glycerol-3-phosphate acyltransferase converts LPA into phosphatidic acid (PA or 1,2-diacyl-sn-glycerol 3-phosphate) by esterifying an acyl-group to the sn-2 position of the glycerol backbone. PA is then transferred to the inner mitochondrial membrane to continue cardiolipin synthesis. Fourth, magnesium-dependent phosphatidate cytidylyltransferase catalyzes the conversion of PA into CDP-diacylglycerol. Fifth, CDP-diacylglycerol--glycerol-3-phosphate 3-phosphatidyltransferase synthesizes phosphatidylglycerophosphate (PGP). Sixth, phosphatidylglycerophosphatase and protein-tyrosine phosphatase dephosphorylates PGP to form phosphatidylglycerol (PG). Last, cardiolipin synthase catalyzes the synthesis of cardiolipin by transferring a phosphatidyl group from a second CDP-diacylglycerol to PG. It requires a divalent metal cation cofactor. Newly synthesized cardiolipins undergo remodeling, a process carried out by the enzyme tafazzin. A mutated tafazzin gene disrupts this post-synthetic remodeling and causes Barth syndrome (BTHS), an X-linked human disease (PMID: 16973164). BTHS patients seem to lack acyl specificity and consequently, many potential cardiolipin species can exist (PMID: 16226238).

Reactions and transport
1. NADH + Dihydroxyacetone phosphate + Hydrogen Ion => NAD + Glycerol 3-phosphate; enzyme: Glycerol-3-phosphate dehydrogenase [NAD(+)], cytoplasmic (GPD1)
2. Isotetradecanoyl-CoA + Glycerol 3-phosphate => Coenzyme A + LPA(i-14:0/0:0); enzyme: Glycerol-3-phosphate acyltransferase 1, mitochondrial (GPAM)
3. LPA(i-14:0/0:0) + Anteisoheptadecanoyl-CoA => Coenzyme A + PA(i-14:0/a-17:0); enzyme: 1-acyl-sn-glycerol-3-phosphate acyltransferase epsilon (AGPAT5)
4. PA(i-14:0/a-17:0) + Cytidine triphosphate => CDP-DG(i-14:0/a-17:0) + Pyrophosphate; enzyme: Phosphatidate cytidylyltransferase 2 (CDS2); EC 2.7.7.41
5. CDP-DG(i-14:0/a-17:0) + Glycerol 3-phosphate => Cytidine monophosphate + PGP(i-14:0/a-17:0); enzyme: CDP-diacylglycerol--glycerol-3-phosphate 3-phosphatidyltransferase, mitochondrial (PGS1); EC 2.7.8.5
6. Water + PGP(i-14:0/a-17:0) => PG(i-14:0/a-17:0) + Phosphate; enzyme: Phosphatidylglycerophosphatase and protein-tyrosine phosphatase 1 (PTPMT1)
7. PG(i-14:0/a-17:0) + CDP-DG(i-14:0/18:2(9Z,11Z)) => Cytidine monophosphate + CL(i-14:0/a-17:0/i-14:0/18:2(9Z,11Z)); enzyme: Cardiolipin synthase (CRLS1)

Linked pathways
Glycolysis via Dihydroxyacetone phosphate

Proteins
Phosphatidate cytidylyltransferase 2 (CDS2, O95674); Cardiolipin synthase (CRLS1, Q9UJA2); CDP-diacylglycerol--glycerol-3-phosphate 3-phosphatidyltransferase, mitochondrial (PGS1, Q32NB8); Glycerol-3-phosphate acyltransferase 1, mitochondrial (GPAM, Q9HCL2); Glycerol-3-phosphate dehydrogenase [NAD(+)], cytoplasmic (GPD1, P21695); Phosphatidylglycerophosphatase and protein-tyrosine phosphatase 1 (PTPMT1, Q8WUK0); 1-acyl-sn-glycerol-3-phosphate acyltransferase epsilon (AGPAT5, Q9NUQ2)

Metabolites
Anteisoheptadecanoyl-CoA; CDP-DG(i-14:0/18:2(9Z,11Z)); CDP-DG(i-14:0/a-17:0); CL(i-14:0/a-17:0/i-14:0/18:2(9Z,11Z)); Coenzyme A; Cytidine monophosphate; Cytidine triphosphate; Dihydroxyacetone phosphate; Glycerol 3-phosphate; Hydrogen Ion; Isotetradecanoyl-CoA; LPA(i-14:0/0:0); NAD; NADH; PA(i-14:0/a-17:0); PG(i-14:0/a-17:0); PGP(i-14:0/a-17:0); Phosphate; Pyrophosphate; Water

References
PMID 16678169, PMID 21173190, PMID 22409430, PMID 18238778, PMID 16460752, PMID 24549054, PMID 7772607, PMID 14702039, PMID 17974005